Alanine, aspartate and glutamate metabolism in an organism or community that the file does not name
Subsystem of 1496.5984.PATRIC.KEGGprot.bhi (csbl/cdifficile_diet_interactions), a genome-scale metabolic model of an organism or community that the file does not name. It holds 20 reactions and 40 genes.
The model file names no subsystems; reactions are grouped by the subsystem or pathway that their identifiers have in BiGG, VMH, KEGG or MetaCyc, so a group may be only a fragment of its pathway.
Identifiers like pdc:CDIF630_00615 are KEGG genes, often of other species, which seem to stand in for this genome's matching genes.

reaction | equation | compartment | EC | gene rule | PMID
2-Oxosuccinamate amidohydrolase | 2-Oxosuccinamate + H2O <-> NH3 + Oxaloacetate | cytosol | 3.5.1.-, 3.5.1.3 | pdc:CDIF630_00615 or pdc:CDIF630_03000 | -
2-Oxoglutaramate amidohydrolase | 2-Oxoglutaramate + H2O <-> NH3 + 2-Oxoglutarate | cytosol | 3.5.1.-, 3.5.1.111, 3.5.1.3 | pdc:CDIF630_00615 or pdc:CDIF630_03000 | -
Glutamate Dehydrogenase 2 | H2O + NADP + L-Glutamate <-> NADPH + NH3 + 2-Oxoglutarate + H+ | cytosol | 1.4.1.3, 1.4.1.4 | mbj:KQ51_01037 or fva:FV113G1_09890 or rev:HUE57_11660 or sva:SVA_2724 or cdf:CD630_15370 or phx:KGNDJEFE_01414 | -
GOGAT | NADP + 2 L-Glutamate <-> NADPH + 2-Oxoglutarate + L-Glutamine + H+ | cytosol | 1.4.1.13 | fva:FV113G1_09890 or rev:HUE57_11660 or sva:SVA_2724 or cdf:CD630_15370 or phx:KGNDJEFE_01414 | -
L-Glutamate:NAD+ oxidoreductase (deaminating) | H2O + NAD + L-Glutamate <-> NADH + NH3 + 2-Oxoglutarate + H+ | cytosol | 1.4.1.2, 1.4.1.3, 1.4.1.4 | cdf:CD630_01790 | -
Gaba Transaminase | GABA + 2-Oxoglutarate <-> L-Glutamate + 4-Oxobutanoate | cytosol | 2.6.1.19 | cdf:CD630_21580 | -
Glucosamine--Fructose-6-Phosphate Aminotransferase (Isomerizing) | L-Glutamine + D-fructose-6-phosphate <-> L-Glutamate + D-Glucosamine phosphate | cytosol | 2.6.1.16 | mas:Mahau_0167 or cdf:CD630_01200 or bprl:CL2_10100 | -
Glutamate-Ammonia Ligase | ATP + NH3 + L-Glutamate -> ADP + Phosphate + L-Glutamine + H+ | cytosol | 6.3.1.2 | cdf:CD630_13430 | -
GLUN | H2O + L-Glutamine -> NH3 + L-Glutamate | cytosol | 3.5.1.2, 3.5.1.38, 6.3.5.4 | hht:F506_08165 or haxi:HAALTHF_04080n or cdf:CD630_05580 or cdf:CD630_35910 or cdf:CD630_35900 or ctc:CTC_01706 or cdf:CD630_35890 or cdf:CD630_35880 | -
AS | H2O + ATP + L-Aspartate + L-Glutamine -> PPi + AMP + L-Glutamate + 2 H+ + L-Asparagine | cytosol | 6.3.5.4 | cdc:CD196_0376 or cdf:CD630_16320 | -
ASNN | L-Asparagine + H2O -> NH3 + L-Aspartate | cytosol | 3.5.1.1, 3.5.1.38 | cdf:CD630_25160 or hht:F506_08165 or lec:LGMK_02530 or oan:Oant_0630 | -
Aspartate Racemase | L-Aspartate <-> D-Aspartate | cytosol | 5.1.1.13 | cdf:CD630_22540 or cdc:CD196_1898 | -
L-Aspartate:ammonia ligase (AMP-forming) | ATP + NH3 + L-Aspartate -> PPi + AMP + 2 H+ + L-Asparagine | cytosol | 6.3.1.1, 6.3.5.4 | cdf:CD630_26950 | -
L-Aspartate 4-Carboxy-Lyase (L-Alanine-Forming) | L-Aspartate + H+ -> CO2 + L-Alanine | cytosol | 4.1.1.12 | cdf:CD630_25150 | -
L-Alanine:NAD+ oxidoreductase (deaminating) | H2O + NAD + L-Alanine <-> NADH + NH3 + Pyruvate + H+ | cytosol | 1.4.1.1 | meq:MSWHS_0874 | -
Alanine--Glyoxylate Aminotransferase | L-Alanine + Glyoxalate <-> Pyruvate + Glycine | cytosol | 2.6.1.44 | pcl:Pcal_1612 or cex:CSE_12940 | -
L-Aspartate ammonia-lyase | L-Aspartate <-> NH3 + Fumarate | cytosol | 3.5.1.38, 4.3.1.1 | caby:Cabys_2095 or slr:L21SP2_1966 or nev:NTE_00759 | -
2-(Nomega-L-arginino)succinate arginine-lyase (fumarate-forming) | L-Argininosuccinate <-> L-Arginine + Fumarate | cytosol | 4.3.2.1 | cdf:CD630_25000 | -
L-ASPARTATE-OXIDASE-RXN | H2O + O2 + L-Aspartate -> NH3 + H2O2 + Oxaloacetate | cytosol | 1.4.3.16, 1.4.3.2 | cdf:CD630_23710 | -
ARGSS | ATP + L-Aspartate + Citrulline -> PPi + AMP + 2 H+ + L-Argininosuccinate | cytosol | 6.3.4.5 | cdf:CD630_17850 | -